AGORA 1.03 Coprococcus comes ATCC 27758: Arginine and proline metabolism
Organism: Coprococcus comes ATCC 27758
16 reactions and 23 genes.

reaction | equation | compartment | EC | gene rule | PMID
5-Aminopentanoate:lipoate oxidoreductase (cyclizing) | 5-Aminopentanoate + Lipoate ⇌ dihydrolipoate + proton + D-proline | cytosol | - | 470146.3.peg.1809 and 470146.3.peg.1811 and 470146.3.peg.1812 and 470146.3.peg.1813 | -
proline racemase | L-proline ⇌ D-proline | cytosol | - | 470146.3.peg.1807 | -
acetylornithine transaminase | N(2)-acetyl-L-ornithine + 2-Oxoglutarate ⇌ 2-acetamido-5-oxopentanoate + L-glutamate(1-) | cytosol | 2.6.1.11 | 470146.3.peg.2805 or 470146.3.peg.340 | -
glutamate 5-kinase | ATP + L-glutamate(1-) → ADP + L-Glutamate 5-phosphate | cytosol | 2.7.2.11 | 470146.3.peg.2795 | -
Glutamate-5-semialdehyde dehydrogenase, reversible | L-Glutamate 5-phosphate + proton + Nicotinamide adenine dinucleotide phosphate - reduced ⇌ L-Glutamate 5-semialdehyde + Nicotinamide adenine dinucleotide phosphate + hydrogenphosphate | cytosol | - | 470146.3.peg.2796 | -
ornithine transacetylase | N(2)-acetyl-L-ornithine + L-glutamate(1-) ⇌ N-acetyl-L-glutamate(2-) + Ornithine | cytosol | 2.3.1.35 | (470146.3.peg.2802 and 470146.3.peg.2803) or 470146.3.peg.850 | -
acetylglutamate kinase | N-acetyl-L-glutamate(2-) + ATP → N-acetyl-L-gamma-glutamyl phosphate(3-) + ADP | cytosol | 2.7.2.8 | 470146.3.peg.1759 or 470146.3.peg.2804 | -
ornithine cyclodeaminase | Ornithine → Ammonium + L-proline | cytosol | 4.3.1.12 | 470146.3.peg.133 | -
L-ProlineNADP+ 5-oxidoreductase | Nicotinamide adenine dinucleotide phosphate + L-proline ⇌ 1-Pyrroline-5-carboxylate + 2 proton + Nicotinamide adenine dinucleotide phosphate - reduced | cytosol | - | - | -
arginine decarboxylase | L-argininium(1+) + proton → agmatinium(2+) + carbon dioxide | cytosol | 4.1.1.19 | 470146.3.peg.2554 | -
Carbamate kinase | ATP + carbon dioxide + Ammonium → ADP + Carbamoyl phosphate + 2 proton | cytosol | - | 470146.3.peg.1351 | -
N-acetylornithine carbamoyltransferase | N(2)-acetyl-L-ornithine + Carbamoyl phosphate → N-Acetyl-L-citrulline + hydrogenphosphate | cytosol | - | 470146.3.peg.779 | -
L-Erythro-4-Hydroxyglutamate:2-Oxoglutarate Aminotransferase | 2-Oxoglutarate + erythro-4-hydroxy-L-glutamate(1-) → 4-hydroxy-2-oxoglutarate(2-) + L-glutamate(1-) | cytosol | 2.6.1.23 | 470146.3.peg.147 or 470146.3.peg.2218 or 470146.3.peg.489 | -
2-dehydro-3-deoxy-phosphogluconate aldolase | 4-hydroxy-2-oxoglutarate(2-) ⇌ glyoxylate + pyruvate | cytosol | 4.1.3.16, 4.1.3.42 | 470146.3.peg.1890 | -
Hydroxyproline dehydratase | trans-4-hydroxy-L-proline → 1-Pyrroline-5-carboxylate + Water + proton | cytosol | - | - | -
methylthioadenosine nucleosidase | 5-Methylthioadenosine + Water → 5-Methylthio-D-ribose + Adenine | cytosol | 3.2.2.16, 3.2.2.9 | 470146.3.peg.2563 | -